One subsystem of blankName (bioengtaltech/eciYali5-GEM), a genome-scale metabolic model of Yarrowia lipolytica CLIB122: 4 reactions.

- NAD [cytoplasm] ⇌ NAD [lipid particle]. NAD transport, cytoplasm-lipid particle, no gene assigned.
- NADH [cytoplasm] ⇌ NADH [lipid particle]. NADH transport, cytoplasm-lipid particle, no gene assigned.
- geranylgeranyl diphosphate [cytoplasm] ⇌ geranylgeranyl diphosphate [lipid particle]. geranylgeranyl diphosphate transport, cytoplasm-lipid particle, no gene assigned.
Boundary reactions, lipid particle, leaves the system: beta-carotene.

Subsystem: transport, lipid particle